Cardiolipin Biosynthesis CL(11:0/12:0/a-13:0/19:0) (PW184915)

Organism: Homo sapiens
Category: Metabolic

Summary
Cardiolipin (CL) is an important component of the inner mitochondrial membrane where it constitutes about 20% of the total lipid composition. It is essential for the optimal function of numerous enzymes that are involved in mitochondrial energy metabolism (Wikipedia). Cardiolipin biosynthesis occurs mainly in the mitochondria, but there also exists an alternative synthesis route for CDP-diacylglycerol that takes place in the endoplasmic reticulum. This second route may supplement this pathway. All membrane-localized enzymes are coloured dark green in the image. First, dihydroxyacetone phosphate (or glycerone phosphate) from glycolysis is used by the cytosolic enzyme glycerol-3-phosphate dehydrogenase [NAD(+)] to synthesize sn-glycerol 3-phosphate. Second, the mitochondrial outer membrane enzyme glycerol-3-phosphate acyltransferase esterifies an acyl-group to the sn-1 position of sn-glycerol 3-phosphate to form 1-acyl-sn-glycerol 3-phosphate (lysophosphatidic acid or LPA). Third, the enzyme 1-acyl-sn-glycerol-3-phosphate acyltransferase converts LPA into phosphatidic acid (PA or 1,2-diacyl-sn-glycerol 3-phosphate) by esterifying an acyl-group to the sn-2 position of the glycerol backbone. PA is then transferred to the inner mitochondrial membrane to continue cardiolipin synthesis. Fourth, magnesium-dependent phosphatidate cytidylyltransferase catalyzes the conversion of PA into CDP-diacylglycerol. Fifth, CDP-diacylglycerol--glycerol-3-phosphate 3-phosphatidyltransferase synthesizes phosphatidylglycerophosphate (PGP). Sixth, phosphatidylglycerophosphatase and protein-tyrosine phosphatase dephosphorylates PGP to form phosphatidylglycerol (PG). Last, cardiolipin synthase catalyzes the synthesis of cardiolipin by transferring a phosphatidyl group from a second CDP-diacylglycerol to PG. It requires a divalent metal cation cofactor.

Reactions among these elements
1. Dihydroxyacetone phosphate + NADH => Glycerol 3-phosphate + NAD; enzyme: Glycerol-3-phosphate dehydrogenase [NAD(+)], cytoplasmic (GPD1)

Proteins
Glycerol-3-phosphate dehydrogenase [NAD(+)], cytoplasmic (GPD1, P21695); 1-Acyl-sn-glycerol-3-phosphate acyltransferase epsilon (AGPAT5, Q9NUQ2); Phosphatidate cytidylyltransferase 2 (CDS2, O95674); CDP-diacylglycerol--glycerol-3-phosphate 3-phosphatidyltransferase, mitochondrial (PGS1, Q32NB8); Phosphatidylglycerophosphatase and protein-tyrosine phosphatase 1 (PTPMT1, Q8WUK0); Cardiolipin synthase (CRLS1, Q9UJA2); Glycerol-3-phosphate acyltransferase

Genes in the diagram
GPAM

Metabolites
Coenzyme A; Cytidine monophosphate; Cytidine triphosphate; Dihydroxyacetone phosphate; Glycerol 3-phosphate; Hydrogen Ion; Lauroyl-CoA; NAD; NADH; PG(16:0/16:0); Phosphate; Pyrophosphate; Undecanoyl-CoA; Water

References
PMID 16678169, PMID 21173190, PMID 22409430, PMID 18238778, PMID 16460752